One subsystem of Opt83333_1.gapfilled (migp11/consistency-analysis), a genome-scale metabolic model of an organism or community that the file does not name: 12 reactions and 9 genes.

reaction | equation | compartment | EC | gene rule | PMID
Pantothenate sodium symporter | PAN [extracellular] + Na+_Na [extracellular] <-> Na+_Na [cytosol] + PAN [cytosol] | several | - | peg.3200 | -
ATP:pantothenate 4'-phosphotransferase | PAN + ATP -> ADP + 4-phosphopantothenate | cytosol | 2.7.1.33 | peg.3890 | -
phosphopantothenate-cysteine ligase | L-Cysteine + 4-phosphopantothenate + CTP -> CMP + (R)-4'-Phosphopantothenoyl-L-cysteine + PPi | cytosol | 6.3.2.5 | peg.3575 | -
N-[(R)-4'-Phosphopantothenoyl]-L-cysteine carboxy-lyase | (R)-4'-Phosphopantothenoyl-L-cysteine + H+ -> CO2 + Phosphopantetheine | cytosol | 4.1.1.36 | peg.3575 | -
ATP:pantetheine-4'-phosphate adenylyltransferase | ATP + Phosphopantetheine -> PPi + Dephospho-CoA | cytosol | 2.7.7.3 | peg.3570 | -
ATP:dephospho-CoA 3'-phosphotransferase | ATP + Dephospho-CoA -> ADP + CoA | cytosol | 2.7.1.24 | peg.103 | -
(R)-4'-Phosphopantothenate:L-cysteine ligase | L-Cysteine + 4-phosphopantothenate + ATP -> AMP + (R)-4'-Phosphopantothenoyl-L-cysteine + PPi | cytosol | 6.3.2.5, 6.3.2.51 | peg.3575 | -
2,3-Dihydroxy-3-methylbutanoate:NADP+ oxidoreductase (isomerizing) | H+ + NADPH + ALCTT <-> 2,3-Dihydroxy-isovalerate + NADP | cytosol | 1.1.1.86 | peg.3704 | -
5,10-Methylenetetrahydrofolate:3-methyl-2-oxobutanoate | 3-Methyl-2-oxobutanoate + H2O + 5-10-Methylenetetrahydrofolate -> Tetrahydrofolate + 2-Dehydropantoate | cytosol | 2.1.2.11 | peg.134 | -
(R)-Pantoate:NADP+ 2-oxidoreductase | H+ + NADPH + 2-Dehydropantoate -> Pantoate + NADP | cytosol | 1.1.1.169 | peg.3704 | -
(R)-Pantoate:beta-alanine ligase (AMP-forming) | ATP + beta-Alanine + Pantoate -> AMP + PAN + PPi | cytosol | 6.3.2.1 | peg.133 | -
L-Aspartate 1-carboxy-lyase | H+ + L-Aspartate -> CO2 + beta-Alanine | cytosol | 4.1.1.11, 4.1.1.15 | peg.131 | -

Genes: peg.3575, peg.133, peg.3704, peg.3570, peg.3200, peg.103, peg.134, peg.131, peg.3890

Subsystem: Coenzyme A Biosynthesis